One subsystem of Model Exported from COBRA Toolbox (hongzhonglu/yeast_GEM_multi_omics_analysis), a genome-scale metabolic model of Saccharomyces cerevisiae S288C: 220 reactions and 103 genes.

1. ATPase, cytosolic
   ATP + H2O → ADP + H+ + phosphate  (cytoplasm)
   Genes: (PMP1 [YCR024C-A] and PMP2 [YEL017C-A] and PMA1 [YGL008C]) or (PMP1 [YCR024C-A] and PMP2 [YEL017C-A] and PMA2 [YPL036W]) or YND1 [YER005W]

2. (R)-mevalonate transport
   (R)-mevalonate (s_0029) ⇌ (R)-mevalonate (s_0028)  (cytoplasm)
   Genes: AQR1 [YNL065W] or JEN1 [YKL217W]

3. (R,R)-butanediol transport
   (R,R)-2,3-butanediol (s_0035) ⇌ (R,R)-2,3-butanediol (s_0036)  (cytoplasm)

4. 2-methylbutyl transport
   2-methylbutyl acetate (s_0172) → 2-methylbutyl acetate (s_0173)  (cytoplasm)

5. 5-formyltetrahydrofolic acid transport
   5-formyltetrahydrofolic acid (s_0320) ⇌ 5-formyltetrahydrofolic acid (s_0319)  (cytoplasm)

6. acetic ester transport
   ethyl acetate (s_0685) → ethyl acetate (s_0686)  (cytoplasm)

7. adenine transport
   adenine (s_0384) + H+ (s_0796) → adenine (s_0383) + H+ (s_0794)  (cytoplasm)
   Genes: FCY2 [YER056C] or FCY21 [YER060W] or FCY22 [YER060W-A]

8. adenosine transport
   adenosine (s_0387) + H+ (s_0796) → adenosine (s_0386) + H+ (s_0794)  (cytoplasm)
   Genes: FUN26 [YAL022C]

9. ammonia transport
   ammonium (s_0420) ⇌ ammonium (s_0419)  (cytoplasm)
   Genes: ATO3 [YDR384C] or MEP1 [YGR121C] or MEP2 [YNL142W] or MEP3 [YPR138C]

10. biotin uptake
   biotin (s_0452) + H+ (s_0796) → biotin (s_0451) + H+ (s_0794)  (cytoplasm)
   Genes: VHT1 [YGR065C]

11. cytidine transport
   cytidine (s_0544) + H+ (s_0796) → cytidine (s_0543) + H+ (s_0794)  (cytoplasm)
   Genes: FUN26 [YAL022C]

12. cytosine transport
   cytosine (s_0546) + H+ (s_0796) → cytosine (s_0545) + H+ (s_0794)  (cytoplasm)
   Genes: FCY2 [YER056C] or FCY21 [YER060W] or FCY22 [YER060W-A] or TPN1 [YGL186C]

13. D-fructose transport
   D-fructose (s_0554) → D-fructose (s_0553)  (cytoplasm)
   Genes: HXT15 [YDL245C] or HXT7 [YDR342C] or HXT6 [YDR343C] or HXT3 [YDR345C] or HXT13 [YEL069C] or HXT10 [YFL011W] or HXT4 [YHR092C] or HXT1 [YHR094C] or HXT5 [YHR096C] or HXT8 [YJL214W] or HXT9 [YJL219W] or HXT16 [YJR158W] or HXT2 [YMR011W] or HXT17 [YNR072W] or HXT11 [YOL156W]
   Note: equation curated (Issue #332)

14. D-mannose transport
   D-mannose (s_0572) + H+ (s_0796) → D-mannose (s_0571) + H+ (s_0794)  (cytoplasm)
   Genes: HXT15 [YDL245C] or HXT7 [YDR342C] or HXT1 [YHR094C] or HXT6 [YDR343C] or HXT3 [YDR345C] or HXT13 [YEL069C] or HXT10 [YFL011W] or HXT5 [YHR096C] or HXT8 [YJL214W] or HXT9 [YJL219W] or HXT16 [YJR158W] or HXT17 [YNR072W] or HXT11 [YOL156W]

15. ethanolamine transport
   ethanolamine (s_0684) ⇌ ethanolamine (s_0683)  (cytoplasm)
   Genes: HNM1 [YGL077C]

16. folic acid transport
   folate (s_0720) ⇌ folate (s_0719)  (cytoplasm)

17. glucose transport
   D-glucose (s_0565) → D-glucose (s_0563)  (cytoplasm)
   Genes: HXT15 [YDL245C] or MPH2 [YDL247W] or HXT7 [YDR342C] or HXT6 [YDR343C] or HXT3 [YDR345C] or STL1 [YDR536W] or HXT13 [YEL069C] or HXT10 [YFL011W] or HXT4 [YHR092C] or HXT1 [YHR094C] or HXT5 [YHR096C] or HXT8 [YJL214W] or HXT9 [YJL219W] or HXT16 [YJR158W] or MPH3 [YJR160C] or GAL2 [YLR081W] or HXT2 [YMR011W] or HXT17 [YNR072W] or HXT11 [YOL156W] or CIN10 [YDR387C]

18. glycine transport
   H+ (s_0796) + L-glycine (s_1004) ⇌ H+ (s_0794) + L-glycine (s_1003)  (cytoplasm)
   Genes: AGP1 [YCL025C] or GAP1 [YKR039W] or TAT2 [YOL020W] or PUT4 [YOR348C] or DIP5 [YPL265W]

19. guanine transport
   guanine (s_0788) + H+ (s_0796) ⇌ guanine (s_0787) + H+ (s_0794)  (cytoplasm)
   Genes: FCY2 [YER056C] or FCY21 [YER060W] or FCY22 [YER060W-A]

20. inositol transport
   H+ (s_0796) + myo-inositol (s_1154) → H+ (s_0794) + myo-inositol (s_1153)  (cytoplasm)
   Genes: ITR1 [YDR497C] or ITR2 [YOL103W]

21. iron (II) transport
   iron(2+) (s_0925) → iron(2+) (s_0924)  (cytoplasm)
   Genes: FET4 [YMR319C] or FET3 [YMR058W]

22. isoamyl acetate transport
   isoamyl acetate (s_0927) → isoamyl acetate (s_0928)  (cytoplasm)

23. isobutyl acetate transport
   isobutyl acetate (s_0935) → isobutyl acetate (s_0936)  (cytoplasm)

24. L-arganine transport
   H+ (s_0796) + L-arginine (s_0966) ⇌ H+ (s_0794) + L-arginine (s_0965)  (cytoplasm)
   Genes: CAN1 [YEL063C] or GAP1 [YKR039W] or ALP1 [YNL270C]

25. L-asparagine transport
   H+ (s_0796) + L-asparagine (s_0970) ⇌ H+ (s_0794) + L-asparagine (s_0969)  (cytoplasm)
   Genes: AGP1 [YCL025C] or GNP1 [YDR508C] or GAP1 [YKR039W] or DIP5 [YPL265W]

26. L-carnitine transport
   (R)-carnitine (s_0022) ⇌ (R)-carnitine (s_0021)  (cytoplasm)
   Genes: AGP2 [YBR132C]

27. L-cystine transport
   H+ (s_0796) + L-cysteine (s_0982) ⇌ H+ (s_0794) + L-cysteine (s_0981)  (cytoplasm)
   Genes: BAP2 [YBR068C] or TAT1 [YBR069C] or AGP1 [YCL025C] or BAP3 [YDR046C] or GNP1 [YDR508C] or GAP1 [YKR039W] or TAT2 [YOL020W]

28. L-glutamine transport
   H+ (s_0796) + L-glutamine (s_1000) ⇌ H+ (s_0794) + L-glutamine (s_0999)  (cytoplasm)
   Genes: AGP1 [YCL025C] or GNP1 [YDR508C] or GAP1 [YKR039W] or DIP5 [YPL265W]

29. L-histidine transport
   H+ (s_0796) + L-histidine (s_1007) ⇌ H+ (s_0794) + L-histidine (s_1006)  (cytoplasm)
   Genes: TAT1 [YBR069C] or HIP1 [YGR191W] or GAP1 [YKR039W]

30. L-isoleucine transport
   H+ (s_0796) + L-isoleucine (s_1017) ⇌ H+ (s_0794) + L-isoleucine (s_1016)  (cytoplasm)
   Genes: BAP2 [YBR068C] or TAT1 [YBR069C] or AGP1 [YCL025C] or BAP3 [YDR046C] or GAP1 [YKR039W]

31. L-leucine transport
   H+ (s_0796) + L-leucine (s_1022) ⇌ H+ (s_0794) + L-leucine (s_1021)  (cytoplasm)
   Genes: BAP2 [YBR068C] or TAT1 [YBR069C] or AGP1 [YCL025C] or BAP3 [YDR046C] or GNP1 [YDR508C] or GAP1 [YKR039W]

32. L-lysine transport
   H+ (s_0796) + L-lysine (s_1026) ⇌ H+ (s_0794) + L-lysine (s_1025)  (cytoplasm)
   Genes: GAP1 [YKR039W] or LYP1 [YNL268W]

33. L-methionine transport
   H+ (s_0796) + L-methionine (s_1030) ⇌ H+ (s_0794) + L-methionine (s_1029)  (cytoplasm)
   Genes: BAP2 [YBR068C] or AGP1 [YCL025C] or BAP3 [YDR046C] or GNP1 [YDR508C] or MUP1 [YGR055W] or MUP3 [YHL036W] or GAP1 [YKR039W]

34. L-phenylalanine transport
   H+ (s_0796) + L-phenylalanine (s_1033) ⇌ H+ (s_0794) + L-phenylalanine (s_1032)  (cytoplasm)
   Genes: BAP2 [YBR068C] or AGP1 [YCL025C] or BAP3 [YDR046C] or GAP1 [YKR039W] or TAT2 [YOL020W]

35. L-serine transport
   H+ (s_0796) + L-serine (s_1041) ⇌ H+ (s_0794) + L-serine (s_1039)  (cytoplasm)
   Genes: AGP1 [YCL025C] or GNP1 [YDR508C] or AGP3 [YFL055W] or GAP1 [YKR039W] or DIP5 [YPL265W] or TMS1 [YDR105C]

36. L-threonine transport
   H+ (s_0796) + L-threonine (s_1046) ⇌ H+ (s_0794) + L-threonine (s_1045)  (cytoplasm)
   Genes: AGP1 [YCL025C] or GNP1 [YDR508C] or GAP1 [YKR039W]

37. L-tryptophan transport
   H+ (s_0796) + L-tryptophan (s_1049) ⇌ H+ (s_0794) + L-tryptophan (s_1048)  (cytoplasm)
   Genes: BAP2 [YBR068C] or TAT1 [YBR069C] or BAP3 [YDR046C] or GAP1 [YKR039W] or TAT2 [YOL020W]

38. L-tyrosine transport
   H+ (s_0796) + L-tyrosine (s_1052) ⇌ H+ (s_0794) + L-tyrosine (s_1051)  (cytoplasm)
   Genes: BAP2 [YBR068C] or TAT1 [YBR069C] or AGP1 [YCL025C] or BAP3 [YDR046C] or GAP1 [YKR039W] or TAT2 [YOL020W]

39. L-valine transport
   H+ (s_0796) + L-valine (s_1057) ⇌ H+ (s_0794) + L-valine (s_1056)  (cytoplasm)
   Genes: BAP2 [YBR068C] or TAT1 [YBR069C] or AGP1 [YCL025C] or BAP3 [YDR046C] or GAP1 [YKR039W]

40. nicotinate transport
   nicotinate (s_1220) ⇌ nicotinate (s_1219)  (cytoplasm)
   Genes: TNA1 [YGR260W]

41. phenethyl acetate transport
   phenethyl acetate (s_1316) → phenethyl acetate (s_1317)  (cytoplasm)

42. phosphate transport
   H+ (s_0796) + phosphate (s_1324) ⇌ H+ (s_0794) + phosphate (s_1322)  (cytoplasm)
   Genes: PHO89 [YBR296C] or PHO87 [YCR037C] or PHO90 [YJL198W] or PHO84 [YML123C] or PHO91 [YNR013C]

43. potassium transport
   H+ (s_0796) + potassium (s_1374) ⇌ H+ (s_0794) + potassium (s_1373)  (cytoplasm)
   Genes: NHX1 [YDR456W] or TRK1 [YJL129C]

44. putrescine transport
   H+ (s_0794) + putrescine (s_1390) ⇌ H+ (s_0796) + putrescine (s_1389)  (cytoplasm)
   Genes: TPO1 [YLL028W] or TPO4 [YOR273C]

45. sodium proton antiporter
   H+ (s_0796) + sodium (s_1437) ⇌ H+ (s_0794) + sodium (s_1438)  (cytoplasm)
   Genes: NHX1 [YDR456W] or NHA1 [YLR138W]

46. spermidine transport
   H+ (s_0794) + spermidine (s_1440) ⇌ H+ (s_0796) + spermidine (s_1439)  (cytoplasm)
   Genes: AGP2 [YBR132C] or DUR3 [YHL016C] or GAP1 [YKR039W] or TPO1 [YLL028W] or TPO4 [YOR273C] or SAM3 [YPL274W]

47. spermine transport
   H+ (s_0794) + spermine (s_1443) ⇌ H+ (s_0796) + spermine (s_1442)  (cytoplasm)
   Genes: TPO2 [YGR138C] or TPO1 [YLL028W] or TPO4 [YOR273C] or TPO3 [YPR156C]

48. sulfate uniport
   sulphate (s_1468) → sulphate (s_1467)  (cytoplasm)
   Genes: SUL1 [YBR294W] or SUL2 [YLR092W]

49. sulfite transport
   sulphite (s_1469) → sulphite (s_1470)  (cytoplasm)
   Genes: SSU1 [YPL092W]

50. taurine transport
   taurine (s_1471) ⇌ taurine (s_1472)  (cytoplasm)

51. thiamine transport
   H+ (s_0796) + thiamine (s_1490) → H+ (s_0794) + thiamine (s_1489)  (cytoplasm)
   Genes: THI7 [YLR237W] or NRT1 [YOR071C] or THI72 [YOR192C]
   Note: MetaNetX ID curated (PR #220)

52. uracil transport
   H+ (s_0796) + uracil (s_1551) → H+ (s_0794) + uracil (s_1550)  (cytoplasm)
   Genes: FUR4 [YBR021W]

53. uridine transport
   H+ (s_0796) + uridine (s_1557) → H+ (s_0794) + uridine (s_1556)  (cytoplasm)
   Genes: FUI1 [YBL042C]

54. water diffusion
   H2O (s_0805) ⇌ H2O (s_0803)  (cytoplasm)
   Genes: AQY2 [YLL052C] or AQY1 [YPR192W]

55. 2-isopropylmalate transport
   2-isopropylmalate (s_0162) ⇌ 2-isopropylmalate (s_0163)  (cytoplasm)

56. 2-methyl-1-butanol transport
   2-methylbutanol (s_0169) ⇌ 2-methylbutanol (s_0170)  (cytoplasm)

57. 2-methylbutanal transport
   2-methylbutanal (s_0166) ⇌ 2-methylbutanal (s_0167)  (cytoplasm)

58. 2-methylpropanal transport
   isobutyraldehyde (s_0937) ⇌ isobutyraldehyde (s_0938)  (cytoplasm)

59. 2-phenylethanol transport
   2-phenylethanol (s_0186) ⇌ 2-phenylethanol (s_0185)  (cytoplasm)

60. 3-methyl-oxopentanoate trasport
   (S)-3-methyl-2-oxopentanoate (s_0058) ⇌ (S)-3-methyl-2-oxopentanoate (s_0056)  (cytoplasm)

61. 3-methylbutanal transport
   3-methylbutanal (s_0234) ⇌ 3-methylbutanal (s_0235)  (cytoplasm)
   Note: MetaNetX ID curated (PR #220)

62. 4-aminobenzoate transport
   4-aminobenzoate (s_0271) ⇌ 4-aminobenzoate (s_0272)  (cytoplasm)

63. 7,8-diaminononanoate transport
   7,8-diaminononanoate (s_0342) ⇌ 7,8-diaminononanoate (s_0341)  (cytoplasm)

64. acetaldehyde transport
   acetaldehyde (s_0360) ⇌ acetaldehyde (s_0359)  (cytoplasm)

65. citrate transport
   citrate (s_0523) ⇌ citrate (s_0522)  (cytoplasm)

66. CO2 transport
   carbon dioxide (s_0456) ⇌ carbon dioxide (s_0458)  (cytoplasm)

67. D-glucosamine 6-phosphate uniport
   alpha-D-glucosamine 6-phosphate (s_0413) ⇌ alpha-D-glucosamine 6-phosphate (s_0412)  (cytoplasm)

68. deoxyadenosine transport
   2'-deoxyadenosine (s_0133) → 2'-deoxyadenosine (s_0132)  (cytoplasm)

69. deoxycytidine transport
   deoxycytidine (s_0611) → deoxycytidine (s_0610)  (cytoplasm)

70. deoxyguanosine transport
   2'-deoxyguanosine (s_0135) → 2'-deoxyguanosine (s_0134)  (cytoplasm)

71. deoxyinosine transport
   2'-deoxyinosine (s_0137) → 2'-deoxyinosine (s_0136)  (cytoplasm)

72. deoxyuridine transport
   2'-deoxyuridine (s_0139) → 2'-deoxyuridine (s_0138)  (cytoplasm)
   Genes: FUI1 [YBL042C]

73. dTTP uniport
   dTTP (s_0651) ⇌ dTTP (s_0650)  (cytoplasm)

74. ethanol transport
   ethanol (s_0680) ⇌ ethanol (s_0681)  (cytoplasm)

75. myristate (n-C14:0) transport
   myristate (s_1163) ⇌ myristate (s_1161)  (cytoplasm)

76. formate transport
   formate (s_0723) ⇌ formate (s_0722)  (cytoplasm)
   Genes: AQR1 [YNL065W]

77. formate transport
   fumarate (s_0726) ⇌ fumarate (s_0725)  (cytoplasm)

78. glycoaldehyde transport
   glycolaldehyde (s_0776) ⇌ glycolaldehyde (s_0775)  (cytoplasm)

79. glyoxylate transport
   glyoxylate (s_0779) ⇌ glyoxylate (s_0780)  (cytoplasm)
   Genes: AQR1 [YNL065W]

80. guanosine transport
   guanosine (s_0791) → guanosine (s_0790)  (cytoplasm)

81. H+ diffusion
   H+ (s_0796) → H+ (s_0794)  (cytoplasm)

82. hypoxanthine transport
   hypoxanthine (s_0844) ⇌ hypoxanthine (s_0843)  (cytoplasm)

83. indole-3-acetaldehyde transport
   indol-3-ylacetaldehyde (s_0850) ⇌ indol-3-ylacetaldehyde (s_0851)  (cytoplasm)

84. inosine transport
   inosine (s_0857) → inosine (s_0856)  (cytoplasm)

85. isoamyl alcohol transport
   isoamylol (s_0929) ⇌ isoamylol (s_0930)  (cytoplasm)

86. isobutyl alcohol transport
   isobutanol (s_0932) ⇌ isobutanol (s_0933)  (cytoplasm)

87. L-arabinitol transport
   L-arabinitol (s_0962) ⇌ L-arabinitol (s_0961)  (cytoplasm)

88. L-homoserine transport
   L-homoserine (s_1015) ⇌ L-homoserine (s_1014)  (cytoplasm)

89. L-malate transport
   (S)-malate (s_0067) ⇌ (S)-malate (s_0066)  (cytoplasm)

90. alpha-ketoglutarate/malate transporter
   (S)-malate (s_0067) + 2-oxoglutarate (s_0180) ⇌ (S)-malate (s_0066) + 2-oxoglutarate (s_0181)  (cytoplasm)

91. 2-oxoglutarate transport
   2-oxoglutarate (s_0181) ⇌ 2-oxoglutarate (s_0180)  (cytoplasm)

92. L-sorbose transport
   L-sorbose (s_1044) ⇌ L-sorbose (s_1043)  (cytoplasm)
   Genes: HXT15 [YDL245C] or HXT7 [YDR342C] or HXT6 [YDR343C] or HXT3 [YDR345C] or HXT13 [YEL069C] or HXT10 [YFL011W] or HXT4 [YHR092C] or HXT5 [YHR096C] or HXT8 [YJL214W] or HXT9 [YJL219W] or HXT16 [YJR158W] or HXT17 [YNR072W] or HXT11 [YOL156W]

93. NMN transport
   NMN (s_1225) → NMN (s_1224)  (cytoplasm)

94. O2 transport
   oxygen (s_1277) ⇌ oxygen (s_1275)  (cytoplasm)

95. oxaloacetate transport
   oxaloacetate (s_1271) ⇌ oxaloacetate (s_1272)  (cytoplasm)

96. PAP uniport
   adenosine 3',5'-bismonophosphate (s_0391) ⇌ adenosine 3',5'-bismonophosphate (s_0390)  (cytoplasm)

97. phenylacetaldehyde transport
   phenylacetaldehyde (s_1318) ⇌ phenylacetaldehyde (s_1319)  (cytoplasm)

98. succinate transport
   succinate (s_1459) ⇌ succinate (s_1458)  (cytoplasm)

99. thymidine transport
   thymidine (s_1494) ⇌ thymidine (s_1493)  (cytoplasm)

100. tryptophol transport
   tryptophol (s_1529) ⇌ tryptophol (s_1530)  (cytoplasm)

101. xanthine transport
   9H-xanthine (s_0358) ⇌ 9H-xanthine (s_0357)  (cytoplasm)

102. xanthosine transport
   xanthosine (s_1564) → xanthosine (s_1563)  (cytoplasm)

103. xylitol transport
   xylitol (s_1567) ⇌ xylitol (s_1566)  (cytoplasm)
   Genes: HXT15 [YDL245C] or FPS1 [YLL043W]

104. 14-demethyllanosterol transport
   14-demethyllanosterol (s_2766) ⇌ 14-demethyllanosterol (s_0122)  (cytoplasm)

105. ergosta-5,7,22,24(28)-tetraen-3beta-ol transport
   ergosta-5,7,22,24(28)-tetraen-3beta-ol (s_2768) ⇌ ergosta-5,7,22,24(28)-tetraen-3beta-ol (s_0662)  (cytoplasm)

106. octanoate (n-C8:0) transport
   octanoate (s_1250) ⇌ octanoate (s_1248)  (cytoplasm)

107. decanoate (n-C10:0) transport
   decanoate (s_0597) ⇌ decanoate (s_0595)  (cytoplasm)

108. butyrate (n-C4:0) transport
   butyrate (s_2822) ⇌ butyrate (s_2828)  (cytoplasm)
   Genes: AQR1 [YNL065W]

109. hexanoate (n-C6:0) transport
   hexanoate (s_2824) ⇌ hexanoate (s_2829)  (cytoplasm)
   Genes: AQR1 [YNL065W]

110. Sodium transport ATPase 5 (EC 3.6.3.7)
   ATP + H2O + sodium → ADP + H+ + phosphate + sodium  (cytoplasm)
   Genes: ENA5 [YDR038C] or ENA2 [YDR039C] or ENA1 [YDR040C]
   Note: added after new annotation (PR #142)

111. Broad-range acid phosphatase DET1 (EC 3.1.3.-) (Decreased ergosterol transport protein 1)
   ATP + H2O + sterols ⇌ ADP + H+ + phosphate + sterols  (cytoplasm)
   Genes: DET1 [YDR051C] or YOL075C
   Note: added after new annotation (PR #142)

112. glycerol 2-phosphate(2-) transport
   glycerol 2-phosphate(2-) (s_4063) ⇌ glycerol 2-phosphate(2-) (s_4062)  (cytoplasm)

113. L-Threonine phosphate transport in via proton symport
   H+ (s_0796) + O-phospho-L-threonine (s_4065) ⇌ H+ (s_0794) + O-phospho-L-threonine (s_4064)  (cytoplasm)

114. Guanosine transport via proton symport
   H+ (s_0796) + guanosine 2'-monophosphate (s_4067) ⇌ H+ (s_0794) + guanosine 2'-monophosphate (s_4066)  (cytoplasm)
   Note: added after the Biolog update (PR #149); guanosine 2'-monophosphate_P Source

115. Guanosine transport via proton symport(for 3'-GMP)
   H+ (s_0796) + 3'-GMP (s_4069) ⇌ H+ (s_0794) + 3'-GMP (s_4068)  (cytoplasm)
   Note: added after the Biolog update (PR #149); 3'-GMP_P Source

116. 2-Phosphoglycolate transport in/out via proton symport
   H+ (s_0796) + 2-phosphoglycolate (s_4070) ⇌ H+ (s_0794) + 2-phosphoglycolate (s_4071)  (cytoplasm)

117. cysteamine S-phosphate transport via proton symport
   cysteamine S-phosphate (s_4075) ⇌ cysteamine S-phosphate (s_4072)  (cytoplasm)
   Note: added after the Biolog update (PR #149); cysteamine S-phosphate_P Source

118. 2-aminobutyrate transport
   H+ (s_0796) + 2-aminobutanoate (s_4080) ⇌ H+ (s_0794) + 2-aminobutanoate (s_4079)  (cytoplasm)
   Note: added after the Biolog update (PR #149); 2-aminobutanoate_N Source

119. Uridine 2'-phosphate transport in via proton symport
   H+ (s_0796) + uridine 2'-phosphate (s_4082) ⇌ H+ (s_0794) + uridine 2'-phosphate (s_4081)  (cytoplasm)

120. 3'-UMP transport in via proton symport
   H+ (s_0796) + 3'-UMP (s_4084) ⇌ H+ (s_0794) + 3'-UMP (s_4083)  (cytoplasm)

121. Gly-Met transport via proton symport
   H+ (s_0796) + Gly-Met (s_4085) ⇌ H+ (s_0794) + Gly-Met (s_4086)  (cytoplasm)
   Genes: DAL5 [YJR152W] or PTR2 [YKR093W]

122. N-phosphocreatine transport
   H+ (s_0796) + N-phosphocreatine (s_4090) ⇌ H+ (s_0794) + N-phosphocreatine (s_4088)  (cytoplasm)
   Note: added after the Biolog update (PR #149); N-phosphocreatine_P Source

123. creatinine transport
   H+ (s_0796) + creatinine (s_4091) ⇌ H+ (s_0794) + creatinine (s_4089)  (cytoplasm)
   Note: added after the Biolog update (PR #149); N-phosphocreatine_P Source

124. L-arginine phosphate transport in/out via proton symport
   H+ (s_0796) + N(omega)-phospho-L-arginine (s_4093) ⇌ H+ (s_0794) + N(omega)-phospho-L-arginine (s_4092)  (cytoplasm)

125. Tripolyphosphate transport in via proton symport
   H+ (s_0796) + triphosphate (s_4099) ⇌ H+ (s_0794) + triphosphate (s_4098)  (cytoplasm)

126. Cytidine- 2'- Monophosphate transport in via proton symport
   H+ (s_0796) + cytidine 2'-phosphate (s_4101) ⇌ H+ (s_0794) + cytidine 2'-phosphate (s_4100)  (cytoplasm)

127. 2',3'-Cyclic UMP transport in via proton symport
   H+ (s_0796) + 2',3'-cyclic UMP (s_4103) ⇌ H+ (s_0794) + 2',3'-cyclic UMP (s_4102)  (cytoplasm)

128. 3-Sulfino-L-alanine transport via proton antiport
   H+ (s_0796) + 3-sulfino-L-alanine (s_4105) ⇌ H+ (s_0794) + 3-sulfino-L-alanine (s_4104)  (cytoplasm)

129. 3AMP transport via diffusion (extracellular to periplasm)
   3'-AMP (s_4107) ⇌ 3'-AMP (s_4106)  (cytoplasm)

130. Palatinose transport in via proton symport
   H+ (s_0796) + 6-O-alpha-D-glucopyranosyl-D-fructofuranose (s_4109) ⇌ H+ (s_0794) + 6-O-alpha-D-glucopyranosyl-D-fructofuranose (s_4108)  (cytoplasm)

131. Acetylcysteine transport via proton symport
   H+ (s_0796) + N-acetyl-L-cysteine (s_4111) ⇌ H+ (s_0794) + N-acetyl-L-cysteine (s_4110)  (cytoplasm)

132. etrathionate transport via diffusion
   tetrathionate (s_4114) ⇌ tetrathionate (s_4112)  (cytoplasm)

133. 5-Dehydro-D-gluconate transport via proton symport
   H+ (s_0796) + 5-dehydro-D-gluconate (s_4118) ⇌ H+ (s_0794) + 5-dehydro-D-gluconate (s_4117)  (cytoplasm)

134. ala-L-asp-L transport via proton symport
   H+ (s_0796) + Ala-Asp (s_4119) ⇌ H+ (s_0794) + Ala-Asp (s_4120)  (cytoplasm)
   Genes: DAL5 [YJR152W] or PTR2 [YKR093W]

135. 2',3'-Cyclic CMP transport in via proton symport
   H+ (s_0796) + 2',3'-cyclic CMP (s_4127) ⇌ H+ (s_0794) + 2',3'-cyclic CMP (s_4126)  (cytoplasm)

136. Methanol diffusion
   methanol (s_4123) → methanol (s_4124)  (cytoplasm)

137. alpha-Methyl-D-glucoside transport via proton symport
   H+ (s_0796) + methyl alpha-D-glucopyranoside (s_4125) ⇌ H+ (s_0794) + methyl alpha-D-glucopyranoside (s_4122)  (cytoplasm)

138. D-tagatose uptake via diffusion
   D-tagatose (s_4130) ⇌ D-tagatose (s_4128)  (cytoplasm)
   Genes: HXT15 [YDL245C] or HXT7 [YDR342C] or HXT6 [YDR343C] or HXT3 [YDR345C] or HXT13 [YEL069C] or HXT10 [YFL011W] or HXT4 [YHR092C] or HXT1 [YHR094C] or HXT5 [YHR096C] or HXT8 [YJL214W] or HXT9 [YJL219W] or HXT16 [YJR158W] or HXT2 [YMR011W] or HXT17 [YNR072W] or HXT11 [YOL156W]
   Note: added after the Biolog update (PR #149); D-tagatose_C Source

139. Ala-Gln transport via proton symport
   H+ (s_0796) + Ala-Gln (s_4034) ⇌ H+ (s_0794) + Ala-Gln (s_4035)  (cytoplasm)
   Genes: DAL5 [YJR152W] or PTR2 [YKR093W]

140. Ala-Thr transport via proton symport (extracellular to cytosol)
   H+ (s_0796) + Ala-Thr (s_4040) ⇌ H+ (s_0794) + Ala-Thr (s_4041)  (cytoplasm)
   Genes: DAL5 [YJR152W] or PTR2 [YKR093W]
   Note: added after the Biolog update (PR #149); Ala-Thr_N Source

141. Gly-Asn transport via proton symport (extracellular to cytosol)
   H+ (s_0796) + Gly-Asn (s_4053) ⇌ H+ (s_0794) + Gly-Asn (s_4054)  (cytoplasm)
   Genes: DAL5 [YJR152W] or PTR2 [YKR093W]
   Note: added after the Biolog update (PR #149); Gly-Asn_N Source

142. glycerol 1-phosphate transport
   glycerol 1-phosphate (s_4049) ⇌ glycerol 1-phosphate (s_4048)  (cytoplasm)
   Note: added after the Biolog update (PR #149); glycerol 1-phosphate_P Source

143. D-O-Phosphoserine transport in/out via proton symport
   H+ (s_0796) + O-phosphonatooxy-D-serine(2-) (s_4078) ⇌ H+ (s_0794) + O-phosphonatooxy-D-serine(2-) (s_4077)  (cytoplasm)

144. L-alanyl-L-glutamate transport in via proton symport
   H+ (s_0796) + Ala-Glu (s_4037) ⇌ H+ (s_0794) + Ala-Glu (s_4038)  (cytoplasm)
   Genes: DAL5 [YJR152W] or PTR2 [YKR093W]

145. L-Cysteate transport via proton symport
   H+ (s_0796) + L-cysteate (s_4139) ⇌ H+ (s_0794) + L-cysteate (s_4138)  (cytoplasm)

146. 2-Hydroxyethanesulfonate transport via proton symport
   H+ (s_0796) + 2-hydroxyethane-1-sulfonate (s_4116) ⇌ H+ (s_0794) + 2-hydroxyethane-1-sulfonate (s_4115)  (cytoplasm)

147. 3-Oxalomalate transport via proton symport
   H+ (s_0796) + 3-oxalomalate(3-) (s_4137) ⇌ H+ (s_0794) + 3-oxalomalate(3-) (s_4136)  (cytoplasm)

148. Gly-Gln transport via proton symport
   H+ (s_0796) + Gly-Gln (s_4056) ⇌ H+ (s_0794) + Gly-Gln (s_4057)  (cytoplasm)
   Genes: DAL5 [YJR152W] or PTR2 [YKR093W]

149. N-Acetylmethionine transport via proton symport
   H+ (s_0796) + N(alpha)-acetyl-L-methionine (s_4135) ⇌ H+ (s_0794) + N(alpha)-acetyl-L-methionine (s_4134)  (cytoplasm)

150. Phosphotyrosine transport via proton symport
   H+ (s_0796) + O(4)-phospho-L-tyrosine (s_4097) ⇌ H+ (s_0794) + O(4)-phospho-L-tyrosine (s_4096)  (cytoplasm)

151. Ala-His transport via proton symport
   H+ (s_0796) + Ala-His (s_4050) ⇌ H+ (s_0794) + Ala-His (s_4051)  (cytoplasm)
   Genes: DAL5 [YJR152W] or PTR2 [YKR093W]

152. thymidine 3-monophosphate transport
   thymidine 3'-monophosphate (s_4045) ⇌ thymidine 3'-monophosphate (s_4044)  (cytoplasm)
   Note: added after the Biolog update (PR #149); thymidine 3'-monophosphate_P Source

153. thymidine 5-monophosphate transport
   thymidine 5'-monophosphate (s_4047) ⇌ thymidine 5'-monophosphate (s_4046)  (cytoplasm)
   Note: added after the Biolog update (PR #149); thymidine 5'-monophosphate_P Source

154. Gly-Glu transport via proton symport (extracellular to cytosol)
   H+ (s_0796) + Gly-Glu (s_4059) ⇌ H+ (s_0794) + Gly-Glu (s_4060)  (cytoplasm)
   Genes: DAL5 [YJR152W] or PTR2 [YKR093W]
   Note: added after the Biolog update (PR #149); Gly-Glu_N Source

155. 23cGMP transport via diffusion (extracellular to periplasm)
   2',3'-cyclic GMP (s_4095) ⇌ 2',3'-cyclic GMP (s_4094)  (cytoplasm)

156. D-Glycerate 2-phosphate transport in/out via proton symport
   H+ (s_0796) + 2-phospho-D-glyceric acid (s_4141) ⇌ 2-phospho-D-glyceric acid (s_0188) + H+ (s_0794)  (cytoplasm)

157. 3-Phospho-D-glycerate transport in/out via proton symport
   H+ (s_0796) + 3-phosphonato-D-glycerate(3-) (s_4142) ⇌ 3-phosphonato-D-glycerate(3-) (s_0260) + H+ (s_0794)  (cytoplasm)

158. D-glucose 1-phosphate transport via diffusion
   D-glucose 1-phosphate (s_4145) ⇌ D-glucose 1-phosphate (s_0567)  (cytoplasm)

159. carbamoyl phosphate nuclear transport via diffusion
   carbamoyl phosphate (s_4146) ⇌ carbamoyl phosphate (s_0455)  (cytoplasm)

160. Met-Ala transport via proton symport (extracellular to cytosol)
   H+ (s_0796) + Met-Ala (s_4143) ⇌ H+ (s_0794) + Met-Ala (s_4144)  (cytoplasm)
   Genes: DAL5 [YJR152W] or PTR2 [YKR093W]
   Note: added after the Biolog update (PR #149); Met-Ala_N Source

161. O-Phospho-L-serine transport in via proton symport
   H+ (s_0796) + 3-phospho-serine (s_4147) ⇌ 3-phospho-serine (s_0259) + H+ (s_0794)  (cytoplasm)

162. GMP transport via proton symport
   H+ (s_0796) + GMP (s_4148) ⇌ GMP (s_0782) + H+ (s_0794)  (cytoplasm)

163. myo-inositol phosphate transport via diffusion (extracellular to periplasm)
   myo-inositol hexakisphosphate (s_4149) ⇌ myo-inositol hexakisphosphate (s_1158)  (cytoplasm)

164. D-glucose 6-phosphate transport
   D-glucose 6-phosphate (s_4150) ⇌ D-glucose 6-phosphate (s_0568)  (cytoplasm)

165. UMP transport
   UMP (s_4151) ⇌ UMP (s_1545)  (cytoplasm)

166. Phosphoenolpyruvate transport in via proton symport
   H+ (s_0796) + phosphoenolpyruvate (s_4152) ⇌ H+ (s_0794) + phosphoenolpyruvate (s_1360)  (cytoplasm)

167. Mannose 6-phosphate transport via diffusion (extracellular to periplasm)
   D-mannose 6-phosphate (s_4153) ⇌ D-mannose 6-phosphate (s_0574)  (cytoplasm)

168. O-Phosphoryl-Ethanolamine transport in via proton symport
   H+ (s_0796) + O-phosphoethanolamine (s_4154) ⇌ H+ (s_0794) + O-phosphoethanolamine (s_1239)  (cytoplasm)
   Genes: DNF2 [YDR093W]

169. 6-Phospho-D-gluconate transport in/out via proton symport
   H+ (s_0796) + 6-phospho-D-gluconate (s_4155) ⇌ 6-phospho-D-gluconate (s_0340) + H+ (s_0794)  (cytoplasm)

170. MAN1P transport in/out via proton symport
   H+ (s_0796) + D-mannose 1-phosphate (s_4156) ⇌ D-mannose 1-phosphate (s_0573) + H+ (s_0794)  (cytoplasm)

171. Pyrophosphate transport in via proton symport
   2 H+ (s_0796) + diphosphate (s_4157) ⇌ diphosphate (s_0633) + 2 H+ (s_0794)  (cytoplasm)

172. Choline phosphate intracellular transport
   choline phosphate (s_4158) ⇌ choline phosphate (s_0514)  (cytoplasm)
   Note: added after the Biolog update (PR #149); choline phosphate_P Source

173. thiosulfate transport
   thiosulfate (s_4159) ⇌ thiosulfate (s_4113)  (cytoplasm)

174. AMP transport in/out via proton symport
   H+ (s_0796) + AMP (s_4160) ⇌ AMP (s_0423) + H+ (s_0794)  (cytoplasm)

175. 23cAMP transport via diffusion (extracellular to periplasm)
   2',3'-cyclic AMP (s_4161) ⇌ 2',3'-cyclic AMP (s_0131)  (cytoplasm)

176. Adenosine- 2'-Monophosphate transport in via proton symport
   H+ (s_0796) + adenosine 2'-phosphate (s_4162) ⇌ adenosine 2'-phosphate (s_0389) + H+ (s_0794)  (cytoplasm)

177. CMP transport in/out via proton symport
   H+ (s_0796) + CMP (s_4163) ⇌ CMP (s_0526) + H+ (s_0794)  (cytoplasm)

178. D-glucosamine transport via diffusion (extracellular to periplasm)
   D-Glucosamine (s_4164) ⇌ D-Glucosamine (s_3953)  (cytoplasm)

179. Dihydroxyacetone transport via facilitated diffusion
   glycerone (s_4167) ⇌ glycerone (s_0771)  (cytoplasm)

180. Ala-Leu transport via proton symport (extracellular to cytosol)
   H+ (s_0796) + Ala-Leu (s_4168) ⇌ H+ (s_0794) + Ala-Leu (s_4169)  (cytoplasm)
   Genes: DAL5 [YJR152W] or PTR2 [YKR093W]
   Note: added after the Biolog update (PR #149); Ala-Leu_N Source

181. L-alanylglycine transport via proton antiport
   H+ (s_0796) + Ala-Gly (s_4170) ⇌ H+ (s_0794) + Ala-Gly (s_4171)  (cytoplasm)
   Genes: DAL5 [YJR152W] or PTR2 [YKR093W]

182. N-acetyl-L-glutamate transport
   N-acetyl-L-glutamate (s_4172) ⇌ N-acetyl-L-glutamate (s_4173)  (cytoplasm)
   Note: added after the Biolog update (PR #149); N-acetyl-L-glutamate_N Source

183. Lipoamide transport via proton symport
   H+ (s_0796) + lipoamide (s_4174) ⇌ H+ (s_0794) + lipoamide (s_4175)  (cytoplasm)

184. L-methionine S-oxide transport via diffusion (extracellular)
   L-Methionine S-oxide (s_4176) ⇌ L-Methionine S-oxide (s_3837)  (cytoplasm)

185. Cysteamine transport via proton antiport
   H+ (s_0796) + cysteamine (s_4074) ⇌ H+ (s_0794) + cysteamine (s_4073)  (cytoplasm)

186. Acetoacetate transport via diffusion
   acetoacetate (s_4133) ⇌ acetoacetate (s_4132)  (cytoplasm)
   Genes: AQR1 [YNL065W]

187. Ca(2+) transport
   H+ (s_0796) + Ca(2+) (s_4199) ⇌ H+ (s_0794) + Ca(2+) (s_3880)  (cytoplasm)
   Genes: SMF1 [YOL122C]
   Note: added for BiomassUpdate (PR #174)

188. chloride transport
   chloride (s_4200) ⇌ chloride (s_3778)  (cytoplasm)
   Genes: BOR1 [YNL275W]
   Note: added for BiomassUpdate (PR #174)

189. Cu2(+) transport
   H+ (s_0796) + Cu2(+) (s_4201) ⇌ H+ (s_0794) + Cu2(+) (s_4019)  (cytoplasm)
   Genes: SMF1 [YOL122C]
   Note: added for BiomassUpdate (PR #174)

190. Mn(2+) transport
   H+ (s_0796) + Mn(2+) (s_4202) ⇌ H+ (s_0794) + Mn(2+) (s_3801)  (cytoplasm)
   Genes: ALR1 [YOL130W]
   Note: added for BiomassUpdate (PR #174)

191. Zn(2+) transport
   H+ (s_0796) + Zn(2+) (s_4203) ⇌ H+ (s_0794) + Zn(2+) (s_3822)  (cytoplasm)
   Genes: ZRT1 [YGL255W] or ZRT2 [YLR130C]
   Note: added for BiomassUpdate (PR #174)

192. Mg(2+) transport
   H+ (s_0796) + Mg(2+) (s_4204) ⇌ H+ (s_0794) + Mg(2+) (s_4013)  (cytoplasm)
   Genes: HIP1 [YGR191W] or ALR1 [YOL130W]
   Note: added for BiomassUpdate (PR #174)

193. ethyl hexanoate transport
   ethyl hexanoate (s_4221) ⇌ ethyl hexanoate (s_4226)  (cytoplasm)
   Note: added for FA ester pathways (PR #190)

194. ethyl octanoate transport
   ethyl octanoate (s_4222) ⇌ ethyl octanoate (s_4227)  (cytoplasm)
   Note: added for FA ester pathways (PR #190)

195. ethyl butanoate transport
   ethyl butanoate (s_4223) ⇌ ethyl butanoate (s_4228)  (cytoplasm)
   Note: added for FA ester pathways (PR #190)

196. hexyl acetate transport
   hexyl acetate (s_4224) → hexyl acetate (s_4229)  (cytoplasm)
   Note: added for FA ester pathways (PR #190)

197. ethyl decanoate transport
   ethyl decanoate (s_4225) → ethyl decanoate (s_4230)  (cytoplasm)
   Note: added for FA ester pathways (PR #190)

198. propanal transport, cytosol
   propanal (s_4232) ⇌ propanal (s_4236)  (cytoplasm)
   Note: added for FA ester pathways (PR #190)

199. 1-propyl alcohol transport, cytosol
   propanol (s_4233) ⇌ propanol (s_4237)  (cytoplasm)
   Note: added for FA ester pathways (PR #190)

200. methional transport, cytosol
   methional (s_4238) ⇌ methional (s_4242)  (cytoplasm)
   Note: added for FA ester pathways (PR #190)

201. methionol transport, cytosol
   methionol (s_4239) ⇌ methionol (s_4243)  (cytoplasm)
   Note: added for FA ester pathways (PR #190)

202. (4-hydroxyphenyl)acetaldehyde transport, cytosol
   (4-hydroxyphenyl)acetaldehyde (s_4244) ⇌ (4-hydroxyphenyl)acetaldehyde (s_4248)  (cytoplasm)
   Note: added for FA ester pathways (PR #190)

203. tyrosol transport, cytosol
   tyrosol (s_4245) ⇌ tyrosol (s_4249)  (cytoplasm)
   Note: added for FA ester pathways (PR #190)

204. tyrosyl acetate transport
   tyrosyl acetate (s_4254) → tyrosyl acetate (s_4255)  (cytoplasm)
   Note: added for FA ester pathways (PR #190)

205. methionyl acetate transport
   methionyl acetate (s_4256) → methionyl acetate (s_4257)  (cytoplasm)
   Note: added for FA ester pathways (PR #190)

206. propyl acetate transport
   propyl acetate (s_4258) → propyl acetate (s_4259)  (cytoplasm)
   Note: added for FA ester pathways (PR #190)

207. ethyl propionate transport
   ethyl propionate (s_4261) → ethyl propionate (s_4262)  (cytoplasm)
   Genes: AQR1 [YNL065W] or JEN1 [YKL217W]
   Note: added for FA ester pathways (PR #190)

208. ethyl-(2S)-lactate transport
   ethyl (2S)-lactate (s_4271) ⇌ ethyl (2S)-lactate (s_4270)  (cytoplasm)
   Note: Volatile esters and polyphosphate curation (PR #337)

209. ethyl-(2R)-lactate transport
   ethyl (2R)-lactate (s_4273) ⇌ ethyl (2R)-lactate (s_4272)  (cytoplasm)
   Note: Volatile esters and polyphosphate curation (PR #337)

210. diethyl-succinate transport
   diethyl succinate (s_4274) ⇌ diethyl succinate (s_4275)  (cytoplasm)
   Note: Volatile esters and polyphosphate curation (PR #337)

211. monoethyl-succinate transport
   monoethyl succinate (s_4276) ⇌ monoethyl succinate (s_4277)  (cytoplasm)
   Note: Volatile esters and polyphosphate curation (PR #337)

212. ethyl-benzoate transport
   ethyl benzoate (s_4278) ⇌ ethyl benzoate (s_4279)  (cytoplasm)
   Note: Volatile esters and polyphosphate curation (PR #337)

213. ethyl-pyruvate transport
   ethyl pyruvate (s_4280) ⇌ ethyl pyruvate (s_4281)  (cytoplasm)
   Note: Volatile esters and polyphosphate curation (PR #337)

214. benzyl-acetate transport
   benzyl acetate (s_4288) ⇌ benzyl acetate (s_4289)  (cytoplasm)
   Note: Volatile esters and polyphosphate curation (PR #337)

215. ethyl-isobutyrate transport
   ethyl isobutyrate (s_4286) ⇌ ethyl isobutyrate (s_4287)  (cytoplasm)
   Note: Volatile esters and polyphosphate curation (PR #337)

216. ethyl-2-methylbutyrate transport
   ethyl 2-methylbutyrate (s_4283) ⇌ ethyl 2-methylbutyrate (s_4284)  (cytoplasm)
   Note: Volatile esters and polyphosphate curation (PR #337)

217. choline transport
   choline (s_0513) + H+ (s_0796) → choline (s_0512) + H+ (s_0794)  (cytoplasm)
   Genes: HNM1 [YGL077C]

218. Protein PNS1 (pH nine-sensitive protein 1)
   choline (s_0512) ⇌ choline (s_0513)  (cytoplasm)
   Genes: PNS1 [YOR161C]
   Note: added after new annotation (PR #142)

219. glycerol transport
   glycerol (s_0766) + H+ (s_0796) → glycerol (s_0765) + H+ (s_0794)  (cytoplasm)
   Genes: STL1 [YDR536W] or GUP1 [YGL084C] or GUP2 [YPL189W]

220. glycerol transport via channel
   glycerol (s_0765) → glycerol (s_0766)  (cytoplasm)
   Genes: AQY3 [YFL054C] or FPS1 [YLL043W]

Subsystem: Transport [c, e]